A KEGG organism pathway
Organism: Rhodococcus sp. 11-3 (Prokaryotes > Bacteria > Actinomycetota > Rhodococcus)
Genes are placed on KEGG's reference pathway by orthology. The organism may not use every step.
Only part of this genome's gene assignments is listed here.

[Genes]
* KZJ41_28015: glutamate decarboxylase [K01580; EC 4.1.1.15]
* KZJ41_06505: 3-deoxy-7-phosphoheptulonate synthase [K01626; EC 2.5.1.54]
* KZJ41_12725: long-chain fatty acid--CoA ligase [K01897; EC 6.2.1.3]
* KZJ41_16900: long-chain fatty acid--CoA ligase [K01897; EC 6.2.1.3]
* KZJ41_17835: AMP-binding protein [K01897; EC 6.2.1.3]
* KZJ41_25350: long-chain fatty acid--CoA ligase [K01897; EC 6.2.1.3]
* KZJ41_26345: branched-chain amino acid ABC transporter permease [K01998]
* KZJ41_15765: ABC transporter substrate-binding protein [K01999]
* KZJ41_22910: ABC transporter ATP-binding protein [K02031]
* secA (KZJ41_18245): preprotein translocase subunit SecA [K03070; EC 7.4.2.8]
* secE (KZJ41_20090): preprotein translocase subunit SecE [K03073]
* secG (KZJ41_14280): preprotein translocase subunit SecG [K03075]
* secY (KZJ41_19250): preprotein translocase subunit SecY [K03076]
* ffh (KZJ41_12495): signal recognition particle subunit SRP54 [K03106; EC 3.6.5.4]
* ftsY (KZJ41_12475): fused signal recognition particle receptor [K03110]
* yajC (KZJ41_13625): preprotein translocase subunit YajC [K03210]
* yidC (KZJ41_28175): YidC/Oxa1 family membrane protein insertase [K03217]
* ribD (KZJ41_14220): diaminohydroxyphosphoribosylaminopyrimidine deaminase / 5-amino-6-(5-phosphoribosylamino)uracil reductase [K11752; EC 3.5.4.26, 1.1.1.193]

This pathway is Quorum sensing - Rhodococcus sp. 11-3.
KEGG pathway rhou02024
Class: Cellular Processes > Cellular community - prokaryotes
